De Novo Triacylglycerol Biosynthesis TG(a-25:0/a-25:0/i-18:0) (SMP0107153, PW108194)

Organism: Rattus norvegicus
Category: Metabolic

Summary:
A triglyceride (TG, triacylglycerol, TAG, or triacylglyceride) is an ester derived from glycerol and three fatty acids. Triglycerides are the main constituents of body fat in humans and other animals, as well as vegetable fat. They are also present in the blood to enable the bidirectional transference of adipose fat and blood glucose from the liver, and are a major component of human skin oils (Wikipedia). De novo biosynthesis of triglycerides is also known as the phosphatidic acid pathway, and it is mainly associated with the liver and adipose tissue. All membrane-localized enzymes are coloured dark green in the image. First, dihydroxyacetone phosphate (or glycerone phosphate) from glycolysis is used by the cytosolic enzyme glycerol-3-phosphate dehydrogenase [NAD(+)] to synthesize sn-glycerol 3-phosphate. Second, the mitochondrial outer membrane enzyme glycerol-3-phosphate acyltransferase esterifies an acyl-group to the sn-1 position of sn-glycerol 3-phosphate to form 1-acyl-sn-glycerol 3-phosphate (lysophosphatidic acid or LPA). The next three steps are localized to the endoplasmic reticulum membrane. The enzyme 1-acyl-sn-glycerol-3-phosphate acyltransferase converts LPA into phosphatidic acid (1,2-diacyl-sn-glycerol 3-phosphate) by esterifying an acyl-group to the sn-2 position of the glycerol backbone. Next, magnesium-dependent phosphatidate phosphatase catalyzes the conversion of phosphatidic acid into diacylglycerol. Last, the enzyme diacylglycerol O-acyltransferase synthesizes triacylglycerol from diacylglycerol and a fatty acyl-CoA.

Reactions:
1. NADH + Dihydroxyacetone phosphate + Hydrogen Ion => NAD + Glycerol 3-phosphate; catalysed by Glycerol-3-phosphate dehydrogenase [NAD(+)], cytoplasmic (Gpd1l)
2. Anteisopentacosanoyl-CoA + Glycerol 3-phosphate => Coenzyme A + LPA(a-25:0/0:0); catalysed by Glycerol-3-phosphate acyltransferase 2, mitochondrial (Gpat2)
3. Transport: LPA(a-25:0/0:0) [Mitochondrial Outer Membrane] => LPA(a-25:0/0:0) [Endoplasmic Reticulum Membrane]
4. LPA(a-25:0/0:0) + Anteisopentacosanoyl-CoA => Coenzyme A + PA(a-25:0/a-25:0); catalysed by 1-acylglycerol-3-phosphate O-acyltransferase 1
5. Water + PA(a-25:0/a-25:0) => DG(a-25:0/a-25:0/0:0) + Phosphate; catalysed by Lipin 2
6. DG(a-25:0/a-25:0/0:0) + Isooctadecanoyl-CoA => Coenzyme A + TG(a-25:0/a-25:0/i-18:0); catalysed by Diacylglycerol O-acyltransferase (Dgat1)

Linked pathways:
Glycolysis via Dihydroxyacetone phosphate

Proteins:
Glycerol-3-phosphate dehydrogenase [NAD(+)] (Gpd1l, D3ZAP9); Glycerol-3-phosphate acyltransferase 2, mitochondrial (Gpat2, D3ZI76); 1-acylglycerol-3-phosphate O-acyltransferase 1; Lipin 2; Diacylglycerol O-acyltransferase 1 (Dgat1, Q9ERM3)

Metabolites:
Anteisopentacosanoyl-CoA; Coenzyme A; DG(a-25:0/a-25:0/0:0); Dihydroxyacetone phosphate; Glycerol 3-phosphate; Hydrogen Ion; Isooctadecanoyl-CoA; LPA(a-25:0/0:0); NAD; NADH; PA(a-25:0/a-25:0); Phosphate; TG(a-25:0/a-25:0/i-18:0); Water